One subsystem of Path2Models BMID000000140363, a genome-scale metabolic model of Lactobacillus sakei subsp. sakei (strain 23K): 11 reactions and 12 genes.
The model assigns no subsystems; reactions are grouped by the KEGG pathway of their KEGG reaction, so a group may be only a fragment of its pathway. Arrows are two-way because the pipeline did not curate directions.

- H(+) + CoA + (3S)-3-hydroxy-3-methylglutaryl-CoA(5-) ⇌ acetoacetyl-CoA(4-) + H2O + acetyl-CoA(4-) in the intracellular. acetyl-CoA:acetoacetyl-CoA C-acetyltransferase (thioester-hydrolysing, carboxymethyl-forming) (EC 2.3.3.10, 4.1.3.5), encoded by LSA1484.
- CoA + acetoacetyl-CoA(4-) ⇌ 2 acetyl-CoA(4-) in the intracellular. Acetyl-CoA:acetyl-CoA C-acetyltransferase (EC 2.3.1.16, 2.3.1.9), encoded by LSA1486.
- CoA + pyruvate ⇌ acetyl-CoA(4-) + formate in the intracellular. Acetyl-CoA:formate C-acetyltransferase (EC 1.97.1.4, 2.3.1.54), encoded by LSA0974 or LSA1082 or LSA1083 or LSA1084 or LSA1085.
- H(+) + CO(2) + reduced ferredoxin + acetyl-CoA(4-) ⇌ CoA + oxidized ferredoxin + pyruvate in the intracellular. pyruvate:ferredoxin 2-oxidoreductase (CoA-acetylating) (EC 1.2.7.-, 1.2.7.1), encoded by LSA0974 or LSA1082 or LSA1083 or LSA1084 or LSA1085.
- H(+) + 2 pyruvate ⇌ CO(2) + 2-acetyllactate in the intracellular. pyruvate:pyruvate acetaldehydetransferase (decarboxylating) (EC 2.2.1.6, 4.1.3.18), encoded by LSA0982.
- H(+) + 2-acetyllactate ⇌ CO(2) + (R)-acetoin in the intracellular. 2-Acetolactate carboxy-lyase (EC 4.1.1.5), encoded by LSA0981.
- H(+) + NADH(2-) + (R)-acetoin ⇌ (R,R)-butane-2,3-diol + NAD(+) in the intracellular. (R,R)-Butane-2,3-diol:NAD+ oxidoreductase (EC 1.1.1.4), encoded by LSA0292.
- H(+) + NADH(2-) + butanoyl-CoA ⇌ butanal + CoA + NAD(+) in the intracellular. butanal:NAD+ oxidoreductase (CoA-acylating) (EC 1.2.1.10, 1.2.1.57), encoded by LSA0379.
- H(+) + NADH(2-) + butanal ⇌ butan-1-ol + NAD(+) in the intracellular. R03544 (EC 1.1.1.-), encoded by LSA0238.
- H(+) + butanal + NADPH ⇌ butan-1-ol + NADP(+) in the intracellular. R03545 (EC 1.1.1.-), encoded by LSA0238.
- H(+) + NADH(2-) + butane-2,3-dione ⇌ (R)-acetoin + NAD(+) in the intracellular. (R)-Acetoin:NAD+ oxidoreductase (EC 1.1.1.303, 1.1.1.4, 1.1.1.5), encoded by LSA0292.

Subsystem: Butanoate metabolism